iPfu, Genome-scale metabolic model of Pyrococcus furiosus Strain DSM 3638 (zhanglab/GEM-iPfu): "Cyanoamino acid metabolism"
Organism: an organism or community that the file does not name
5 reactions and 1 gene.

- H2O + Prunasin <-> D-Glucose + Mandelonitrile in the cytosol. (R)-Prunasin beta-D-glucohydrolase (EC 3.2.1.21), encoded by PF0442.
- D-Glucose + Prunasin <-> H2O + Amygdalin in the cytosol. amygdalin beta-glucosidase (EC 3.2.1.21), encoded by PF0442.
- H2O + Dhurrin <-> D-Glucose + (S)-4-Hydroxymandelonitrile in the cytosol. beta-D-glucoside glucohydrolase (EC 3.2.1.21), encoded by PF0442. "C00221 (beta-D-Glucose) change to C00031 (D-Glucose) to keep consistent as other reactions in the GEM"
- H2O + Lotaustralin <-> D-Glucose + (2R)-2-Hydroxy-2-methylbutanenitrile in the cytosol. beta-D-glucoside glucohydrolase (EC 3.2.1.21), encoded by PF0442. "C00221 (beta-D-Glucose) change to C00031 (D-Glucose) to keep consistent as other reactions in the GEM"
- H2O + Linamarin <-> D-Glucose + Acetone cyanohydrin in the cytosol. beta-D-glucoside glucohydrolase (EC 3.2.1.21), encoded by PF0442. "C00221 (beta-D-Glucose) change to C00031 (D-Glucose) to keep consistent as other reactions in the GEM"